PWY-5855, PWY-5873 in an organism or community that the file does not name
Subsystem of Generated from BioCyc Pathway/Genome Database (bernardnguyen/RetSynth), a genome-scale metabolic model of an organism or community that the file does not name. It holds 5 reactions and 2 genes.

- 2-methoxy-6-(all-trans-heptaprenyl)phenol + oxygen + NADPH + H+ → 2-methoxy-6-all trans-heptaprenyl-2-methoxy-1,4-benzoquinol + H2O + NADP+ in the CCO-CYTOSOL. RXN-9226 (EC 1.14.13.-), no gene assigned.
- 2-methoxy-6-all trans-heptaprenyl-2-methoxy-1,4-benzoquinol + S-adenosyl-L-methionine → H+ + 6-methoxy-3-methyl-2-all-trans-heptaprenyl-1,4-benzoquinol + S-adenosyl-L-homocysteine in the CCO-CYTOSOL. 2-heptaprenyl-6-methoxy-1,4-benzoquinone methylase (EC 2.1.1.201), no gene assigned.
- 6-methoxy-3-methyl-2-all-trans-heptaprenyl-1,4-benzoquinol + oxygen + NADPH + H+ → 3-demethylubiquinol-7 + H2O + NADP+ in the CCO-CYTOSOL. RXN-9228 (EC 1.14.13.-), no gene assigned.
- 3-demethylubiquinol-7 + S-adenosyl-L-methionine → H+ + ubiquinol-7 + S-adenosyl-L-homocysteine in the CCO-CYTOSOL. 3-demethylubiquinone-7 3-O-methyltransferase (EC 2.1.1.64), no gene assigned.
- all-trans-heptaprenyl diphosphate + 4-hydroxybenzoate → 3-heptaprenyl-4-hydroxybenzoate + diphosphate in the CCO-CYTOSOL. RXN-9222 (EC 2.5.1.39), encoded by (G-14849) or (G-15037).

Genes: G-14849, G-15037